Reactions with no subsystem in Klebsiella pneumoniae (strain 342) (part 4 of 7)
Subsystem of Path2Models BMID000000141308, a genome-scale metabolic model of Klebsiella pneumoniae (strain 342). It holds 1013 reactions and 891 genes.

437. MNXR61613_i, EC 2.7.3.9
   pyruvate + 3'-phospho-L-histidine <=> a [protein]-L-histidine + phosphoenolpyruvate  (intracellular)
   Genes: MetaCyc_GI0B_878_MONOMER or MetaCyc_GI0B_1376_MONOMER or MetaCyc_GI0B_3551_MONOMER

438. MNXR19579_i, EC 2.7.13.3
   H(+) + a protein N-phospho-L-histidine + ADP <=> ATP + a [protein]-L-histidine  (intracellular)
   Genes: MetaCyc_GI0B_29_MONOMER or MetaCyc_GI0B_342_MONOMER or MetaCyc_GI0B_502_MONOMER or MetaCyc_GI0B_681_MONOMER or MetaCyc_GI0B_995_MONOMER or MetaCyc_GI0B_1513_MONOMER or MetaCyc_GI0B_1636_MONOMER or MetaCyc_GI0B_2092_MONOMER or MetaCyc_GI0B_2905_MONOMER or MetaCyc_GI0B_2941_MONOMER or MetaCyc_GI0B_3417_MONOMER or MetaCyc_GI0B_3767_MONOMER or MetaCyc_GI0B_3857_MONOMER or MetaCyc_GI0B_4721_MONOMER or MetaCyc_GI0B_4761_MONOMER or MetaCyc_GI0B_4903_MONOMER or MetaCyc_GI0B_5290_MONOMER or MetaCyc_GI0B_5461_MONOMER or MetaCyc_GI0B_5506_MONOMER

439. MNXR62005_i, EC 2.7.1.69
   3'-phospho-L-histidine + alpha-lactose <=> lactose 6-phosphate + a [protein]-L-histidine  (intracellular)
   Genes: MetaCyc_GI0B_14_MONOMER or MetaCyc_GI0B_38_MONOMER or MetaCyc_GI0B_50_MONOMER or MetaCyc_GI0B_81_MONOMER or MetaCyc_GI0B_153_MONOMER or MetaCyc_GI0B_865_MONOMER or MetaCyc_GI0B_1049_MONOMER or MetaCyc_GI0B_1051_MONOMER or MetaCyc_GI0B_1072_MONOMER or MetaCyc_GI0B_1089_MONOMER or MetaCyc_GI0B_1431_MONOMER or MetaCyc_GI0B_1569_MONOMER or MetaCyc_GI0B_1591_MONOMER or MetaCyc_GI0B_1961_MONOMER or MetaCyc_GI0B_2587_MONOMER or MetaCyc_GI0B_2684_MONOMER or MetaCyc_GI0B_2948_MONOMER or MetaCyc_GI0B_3210_MONOMER or MetaCyc_GI0B_3213_MONOMER or MetaCyc_GI0B_3430_MONOMER or MetaCyc_GI0B_3458_MONOMER or MetaCyc_GI0B_3553_MONOMER or MetaCyc_GI0B_3556_MONOMER or MetaCyc_GI0B_3874_MONOMER or MetaCyc_GI0B_4074_MONOMER or MetaCyc_GI0B_4795_MONOMER or MetaCyc_GI0B_5017_MONOMER or MetaCyc_GI0B_5081_MONOMER or MetaCyc_GI0B_5270_MONOMER or MetaCyc_GI0B_5306_MONOMER or MetaCyc_GI0B_5353_MONOMER or MetaCyc_GI0B_5698_MONOMER or MetaCyc_GI0B_5855_MONOMER

440. MNXR61610_i, EC 2.7.1.69
   sucrose + 3'-phospho-L-histidine <=> a [protein]-L-histidine + sugar phosphate  (intracellular)
   Genes: MetaCyc_GI0B_14_MONOMER or MetaCyc_GI0B_38_MONOMER or MetaCyc_GI0B_50_MONOMER or MetaCyc_GI0B_81_MONOMER or MetaCyc_GI0B_153_MONOMER or MetaCyc_GI0B_865_MONOMER or MetaCyc_GI0B_1049_MONOMER or MetaCyc_GI0B_1051_MONOMER or MetaCyc_GI0B_1072_MONOMER or MetaCyc_GI0B_1089_MONOMER or MetaCyc_GI0B_1431_MONOMER or MetaCyc_GI0B_1569_MONOMER or MetaCyc_GI0B_1591_MONOMER or MetaCyc_GI0B_1961_MONOMER or MetaCyc_GI0B_2587_MONOMER or MetaCyc_GI0B_2684_MONOMER or MetaCyc_GI0B_2948_MONOMER or MetaCyc_GI0B_3210_MONOMER or MetaCyc_GI0B_3213_MONOMER or MetaCyc_GI0B_3430_MONOMER or MetaCyc_GI0B_3458_MONOMER or MetaCyc_GI0B_3553_MONOMER or MetaCyc_GI0B_3556_MONOMER or MetaCyc_GI0B_3874_MONOMER or MetaCyc_GI0B_4074_MONOMER or MetaCyc_GI0B_4795_MONOMER or MetaCyc_GI0B_5017_MONOMER or MetaCyc_GI0B_5081_MONOMER or MetaCyc_GI0B_5270_MONOMER or MetaCyc_GI0B_5306_MONOMER or MetaCyc_GI0B_5353_MONOMER or MetaCyc_GI0B_5698_MONOMER or MetaCyc_GI0B_5855_MONOMER

441. Sugar-phosphate phosphohydrolase, EC 3.1.3.23
   H2O + sugar phosphate <=> sucrose + phosphate  (intracellular)
   Genes: MetaCyc_GI0B_5357_MONOMER or MetaCyc_GI0B_5_MONOMER or MetaCyc_GI0B_1465_MONOMER or MetaCyc_GI0B_3711_MONOMER

442. Sucrose glucosylmutase, EC 5.4.99.11
   sucrose <=> 6-O-alpha-D-glucopyranosyl-D-fructofuranose  (intracellular)
   Genes: MetaCyc_GI0B_5676_MONOMER

443. MNXR62608_i, EC 4.1.1.32
   CO(2) + phosphoenolpyruvate + IDP <=> ITP(3-) + oxaloacetate  (intracellular)
   Genes: MetaCyc_GI0B_2025_MONOMER

444. MNXR37177_i, EC 1.1.5.4
   a quinone + (S)-malate <=> a quinol + oxaloacetate  (intracellular)
   Genes: MetaCyc_GI0B_1524_MONOMER or MetaCyc_GI0B_1917_MONOMER or MetaCyc_GI0B_4821_MONOMER or MetaCyc_GI0B_2903_MONOMER

445. MNXR64180_i, EC 1.1.5.8
   a quinone + shikimate <=> a quinol + 3-Dehydroshikimate  (intracellular)
   Genes: MetaCyc_GI0B_2123_MONOMER or MetaCyc_GI0B_2399_MONOMER

446. quinate:quinone 3-oxidoreductase, EC 1.1.5.8
   a quinone + (-)-quinate <=> a quinol + (-)-3-dehydroquinate  (intracellular)
   Genes: MetaCyc_GI0B_2123_MONOMER or MetaCyc_GI0B_2399_MONOMER

447. NADPH:quinone oxidoreductase, EC 1.6.5.10, 1.6.5.2
   H(+) + a quinone + NADPH <=> a quinol + NADP(+)  (intracellular)
   Genes: MetaCyc_GI0B_1749_MONOMER or MetaCyc_GI0B_3236_MONOMER or MetaCyc_GI0B_4874_MONOMER or MetaCyc_GI0B_3531_MONOMER

448. RXN-14050
   1-pyrroline-3-hydroxy-5-carboxylate + NADP(+) + 2 H2O <=> NADPH + H(+) + 4-hydroxy-L-glutamate: C5H8NO5  (intracellular)
   Genes: MetaCyc_GI0B_3518_MONOMER

449. MNXR63284_i, EC 1.1.1.36
   H(+) + NADPH + acetoacetyl-CoA <=> (R)-3-hydroxybutanoyl-CoA(4-) + NADP(+)  (intracellular)

450. MNXR63636_i, EC 1.2.1.76
   H(+) + NADPH + succinyl-CoA <=> CoA + 4-oxobutanoate + NADP(+)  (intracellular)
   Genes: MetaCyc_GI0B_2745_MONOMER

451. MNXR32099_i, EC 1.3.1.54
   H(+) + NADPH + precorrin-6A <=> NADP(+) + precorrin-6B  (intracellular)
   Genes: MetaCyc_GI0B_926_MONOMER

452. MNXR27149_i, EC 1.1.1.-
   H(+) + 3-keto-beta-D-galactose + NADPH <=> beta-D-galactose + NADP(+)  (intracellular)

453. MNXR8754_i, EC 5.1.3.3, 5.1.3.-
   beta-D-galactose <=> alpha-D-galactose  (intracellular)
   Genes: MetaCyc_GI0B_3249_MONOMER or MetaCyc_GI0B_3810_MONOMER

454. MNXR20373_i, EC 2.7.1.6
   H(+) + alpha-D-galactose 1-phosphate(2-) + ADP <=> ATP + alpha-D-galactose  (intracellular)
   Genes: MetaCyc_GI0B_3809_MONOMER

455. MNXR21524_i, EC 3.2.1.22
   stachyose + H2O <=> alpha-D-galactose + raffinose  (intracellular)
   Genes: MetaCyc_GI0B_5163_MONOMER or MetaCyc_GI0B_5479_MONOMER

456. MNXR62547_i, EC 3.2.1.22
   A + alpha-D-galactose <=> H2O + alpha-D-galactoside  (intracellular)
   Genes: MetaCyc_GI0B_5163_MONOMER or MetaCyc_GI0B_5479_MONOMER

457. MNXR20123_i, EC 3.2.1.22
   H2O + beta-melibiose <=> beta-D-glucose + alpha-D-galactose  (intracellular)
   Genes: MetaCyc_GI0B_5163_MONOMER or MetaCyc_GI0B_5479_MONOMER

458. MNXR39730_i, EC 2.4.1.25
   beta-D-glucose + alpha-maltotetraose <=> alpha-maltotriose + beta-maltose  (intracellular)
   Genes: MetaCyc_GI0B_329_MONOMER

459. MNXR62566_i, EC 2.4.1.25
   linear maltodextrin + alpha-D-glucose <=> linear maltodextrin + beta-maltose  (intracellular)
   Genes: MetaCyc_GI0B_329_MONOMER

460. 1,4-alpha-D-Glucan:orthophosphate alpha-D-glucosyltransferase, EC 2.4.1.1
   linear maltodextrin + phosphate <=> linear maltodextrin + alpha-D-glucose 1-phosphate(2-)  (intracellular)
   Genes: MetaCyc_GI0B_3566_MONOMER or MetaCyc_GI0B_320_MONOMER or MetaCyc_GI0B_328_MONOMER

461. MNXR61973_i, EC 2.4.1.1
   limit dextrin + alpha-D-glucose 1-phosphate(2-) <=> glycogen + phosphate  (intracellular)
   Genes: MetaCyc_GI0B_3566_MONOMER or MetaCyc_GI0B_320_MONOMER or MetaCyc_GI0B_328_MONOMER

462. MNXR37145_i, EC 2.4.1.1
   alpha-maltotetraose + alpha-D-glucose 1-phosphate(2-) <=> glycogen + phosphate  (intracellular)
   Genes: MetaCyc_GI0B_3566_MONOMER or MetaCyc_GI0B_320_MONOMER or MetaCyc_GI0B_328_MONOMER

463. MNXR61970_i, EC 2.4.1.18
   alpha-D-glucose <=> glycogen  (intracellular)
   Genes: MetaCyc_GI0B_316_MONOMER

464. MNXR22897_i, EC 2.4.1.18
   glycogen <=> a glucosylated glycogenin  (intracellular)

465. MNXR37629_i, EC 2.4.1.1
   a long-linear glucan + phosphate <=> a long-linear glucan + alpha-D-glucose 1-phosphate(2-)  (intracellular)
   Genes: MetaCyc_GI0B_3566_MONOMER or MetaCyc_GI0B_320_MONOMER or MetaCyc_GI0B_328_MONOMER

466. MNXR22483_i, EC 2.4.1.25
   a long-linear glucan + alpha-D-glucose <=> a short glucan  (intracellular)
   Genes: MetaCyc_GI0B_329_MONOMER

467. MNXR22480_i, EC 3.2.1.1
   H2O + a long-linear glucan <=> a short glucan  (intracellular)
   Genes: MetaCyc_GI0B_170_MONOMER or MetaCyc_GI0B_1863_MONOMER

468. MNXR22479_i, EC 3.2.1.41
   a large-branched glucan + H2O <=> a long-linear glucan  (intracellular)
   Genes: MetaCyc_GI0B_4574_MONOMER

469. MNXR37560_i, EC 2.4.1.1
   a linear malto-oligosaccharide + phosphate <=> a linear malto-oligosaccharide + alpha-D-glucose 1-phosphate(2-)  (intracellular)
   Genes: MetaCyc_GI0B_3566_MONOMER or MetaCyc_GI0B_320_MONOMER or MetaCyc_GI0B_328_MONOMER

470. MNXR37839_i, EC 2.4.1.1
   alpha-D-glucose 1-phosphate(2-) <=> a debranched limit dextrin + phosphate  (intracellular)
   Genes: MetaCyc_GI0B_3566_MONOMER or MetaCyc_GI0B_320_MONOMER or MetaCyc_GI0B_328_MONOMER

471. MNXR63884_i, EC 3.2.1.33
   H2O + limit dextrin <=> alpha-maltotetraose + a debranched limit dextrin  (intracellular)
   Genes: MetaCyc_GI0B_317_MONOMER

472. MNXR19762_i, EC 3.2.1.33
   beta-D-glucose + a debranched limit dextrin <=> a limit dextrin with short branches + H2O  (intracellular)

473. MNXR63669_i, EC 2.4.1.25
   limit dextrin <=> a limit dextrin with short branches  (intracellular)
   Genes: MetaCyc_GI0B_329_MONOMER

474. MNXR39737_i, EC 2.4.1.1
   alpha-maltotriose + alpha-D-glucose 1-phosphate(2-) <=> alpha-maltotetraose + phosphate  (intracellular)
   Genes: MetaCyc_GI0B_3566_MONOMER or MetaCyc_GI0B_320_MONOMER or MetaCyc_GI0B_328_MONOMER

475. MNXR63885_i, EC 2.4.1.1
   phosphate + alpha-D-glucose <=> alpha-D-glucose 1-phosphate(2-) + alpha-D-glucose  (intracellular)
   Genes: MetaCyc_GI0B_3566_MONOMER or MetaCyc_GI0B_320_MONOMER or MetaCyc_GI0B_328_MONOMER

476. MNXR61972_i, EC 2.4.1.21
   ADP + alpha-D-glucose <=> ADP-D-glucose + alpha-D-glucose  (intracellular)
   Genes: MetaCyc_GI0B_319_MONOMER

477. MNXR63373_i, EC 2.4.1.18
   alpha-D-glucose <=> starch  (intracellular)
   Genes: MetaCyc_GI0B_316_MONOMER

478. MNXR22478_i, EC 3.2.1.1
   starch + H2O <=> a large-branched glucan  (intracellular)
   Genes: MetaCyc_GI0B_170_MONOMER or MetaCyc_GI0B_1863_MONOMER

479. MNXR61672_i, EC 3.2.1.1
   starch + H2O <=> glucose + beta-maltose  (intracellular)
   Genes: MetaCyc_GI0B_170_MONOMER or MetaCyc_GI0B_1863_MONOMER

480. MNXR36980_i, EC 5.4.99.16
   alpha,alpha-trehalose <=> beta-maltose  (intracellular)
   Genes: MetaCyc_GI0B_2521_MONOMER

481. MNXR39720_i, EC 3.2.1.20
   H2O + alpha-maltotriose <=> beta-maltose + alpha-D-glucose  (intracellular)
   Genes: MetaCyc_GI0B_4343_MONOMER

482. MNXR37180_i, EC 2.3.1.79
   CoA + 1-O-acetylmaltose <=> acetyl-CoA(4-) + beta-maltose  (intracellular)
   Genes: MetaCyc_GI0B_4241_MONOMER

483. MNXR61851_i, EC 2.3.1.9
   CoA + acetoacetyl-CoA <=> 2 acetyl-CoA(4-)  (intracellular)
   Genes: MetaCyc_GI0B_845_MONOMER or MetaCyc_GI0B_2277_MONOMER or MetaCyc_GI0B_2973_MONOMER

484. Acetyl-CoA:chloramphenicol O3-acetyltransferase, EC 2.3.1.28
   CoA + chloramphenicol 3-acetate <=> acetyl-CoA(4-) + chloramphenicol  (intracellular)
   Genes: MetaCyc_GI0B_2324_MONOMER

485. MNXR63950_i, EC 2.3.1.16, 2.3.1.n11
   CoA + 3-oxo-5,6-dehydrosuberyl-CoA <=> acetyl-CoA(4-) + 2,3-dehydroadipyl-CoA  (intracellular)
   Genes: MetaCyc_GI0B_2992_MONOMER

486. MNXR63951_i, EC 4.2.1.17
   H2O + 2,3-dehydroadipyl-CoA <=> 3-hydroxyadipyl-CoA  (intracellular)
   Genes: MetaCyc_GI0B_3002_MONOMER or MetaCyc_GI0B_2995_MONOMER or MetaCyc_GI0B_2996_MONOMER

487. TDPFUCACTRANS-RXN.c, EC 2.3.1.-, 2.3.1.210
   H(+) + CoA + dTDP-4-acetamido-4,6-dideoxy-D-galactose <=> dTDP-4-amino-4,6-dideoxy-D-galactose + acetyl-CoA(4-)  (intracellular)
   Genes: MetaCyc_GI0B_5390_MONOMER

488. MNXR55828_i, EC 2.3.1.12
   (R)-dihydrolipoamide + acetyl-CoA(4-) <=> CoA + S-acetyldihydrolipoamide  (intracellular)
   Genes: MetaCyc_GI0B_4463_MONOMER or MetaCyc_GI0B_4621_MONOMER

489. MNXR24111_i, EC 2.3.1.12
   CoA + a [pyruvate dehydrogenase E2 protein] N6-S-acetyldihydrolipoyl-L-lysine <=> a [pyruvate dehydrogenase E2 protein] N6-dihydrolipoyl-L-lysine + acetyl-CoA(4-)  (intracellular)
   Genes: MetaCyc_GI0B_3659_MONOMER or MetaCyc_GI0B_4463_MONOMER or MetaCyc_GI0B_4621_MONOMER

490. MNXR24110_i, EC 1.8.1.4
   H(+) + NADH(2-) + a [pyruvate dehydrogenase E2 protein] N6-lipoyl-L-lysine <=> a [pyruvate dehydrogenase E2 protein] N6-dihydrolipoyl-L-lysine + NAD(+)  (intracellular)
   Genes: MetaCyc_GI0B_3659_MONOMER or MetaCyc_GI0B_4464_MONOMER or MetaCyc_GI0B_4620_MONOMER

491. MNXR61443_i, EC 1.1.1.178
   H(+) + NADH(2-) + 2-methylacetoacetyl-CoA(4-) <=> 2-methyl-3-hydroxybutyryl-CoA + NAD(+)  (intracellular)

492. MNXR64201_i, EC 4.2.1.17
   H2O + 2-methylbut-2-enoyl-CoA <=> 2-methyl-3-hydroxybutyryl-CoA  (intracellular)
   Genes: MetaCyc_GI0B_3002_MONOMER or MetaCyc_GI0B_2995_MONOMER or MetaCyc_GI0B_2996_MONOMER

493. MNXR21502_i, EC 1.1.1.-
   H(+) + NADH(2-) + 3-dehydrocholate <=> cholate + NAD(+)  (intracellular)

494. 3alpha,7alpha,12alpha-trihydroxy-5beta-cholanate:NADP+ 12-oxidoreductase, EC 1.1.1.176
   H(+) + 3alpha,7alpha-dihydroxy-12-oxo-5beta-cholanate + NADPH <=> cholate + NADP(+)  (intracellular)

495. 3alpha,7alpha,12alpha-Trihydroxy-5beta-cholanate:NAD+ 7-oxidoreductase, EC 1.1.1.159
   H(+) + NADH(2-) + 3alpha,12alpha-dihydroxy-7-oxo-5beta-cholanate <=> cholate + NAD(+)  (intracellular)

496. MNXR61444_i, EC 1.1.1.211, 1.1.1.35
   H(+) + NADH(2-) + 3-oxo-fatty acyl-CoA(4-) <=> a (3S)-3-hydroxyacyl-CoA + NAD(+)  (intracellular)
   Genes: MetaCyc_GI0B_2276_MONOMER or MetaCyc_GI0B_1417_MONOMER or MetaCyc_GI0B_5334_MONOMER

497. MNXR20609_i, EC 5.1.2.3
   a (3R)-3-hydroxyacyl-CoA <=> a (3S)-3-hydroxyacyl-CoA  (intracellular)
   Genes: MetaCyc_GI0B_5334_MONOMER

498. MNXR20333_i, EC 4.2.1.17, 4.2.1.74
   H2O + a trans-2-enoyl-CoA <=> a (3S)-3-hydroxyacyl-CoA  (intracellular)
   Genes: MetaCyc_GI0B_3002_MONOMER or MetaCyc_GI0B_2995_MONOMER or MetaCyc_GI0B_2996_MONOMER

499. MNXR62693_i, EC 1.2.1.-
   4 H(+) + NADH(2-) + 3-oxocholest-4-en-26-oate <=> 3-oxocholest-4-en-26-al + H2O + NAD(+)  (intracellular)

500. MNXR62694_i, EC 1.1.1.-
   H(+) + NADH(2-) + dioxygen + 3-oxocholest-4-en-26-ol <=> 3-oxocholest-4-en-26-al + 2 H2O + NAD(+)  (intracellular)

501. Dihydrolipoamide:NAD+ oxidoreductase, EC 1.8.1.4
   H(+) + NADH(2-) + lipoamide <=> (R)-dihydrolipoamide + NAD(+)  (intracellular)
   Genes: MetaCyc_GI0B_4464_MONOMER or MetaCyc_GI0B_4620_MONOMER

502. MNXR22918_i, EC 1.8.1.4
   H(+) + NADH(2-) + an [apo BCAA dehydrogenase E2 protein] N6-lipoyl-L-lysine <=> an [apo BCAA dehydrogenase E2 protein] N6-dihydrolipoyl-L-lysine + NAD(+)  (intracellular)
   Genes: MetaCyc_GI0B_4464_MONOMER or MetaCyc_GI0B_4620_MONOMER

503. MNXR22917_i, EC 1.8.1.4
   H(+) + NADH(2-) + a [2-oxoglutarate dehydrogenase E2 protein] N6-lipoyl-L-lysine <=> a [2-oxoglutarate dehydrogenase E2 protein] N6-dihydrolipoyl-L-lysine + NAD(+)  (intracellular)
   Genes: MetaCyc_GI0B_4464_MONOMER or MetaCyc_GI0B_4620_MONOMER

504. MNXR61473_i, EC 1.8.1.4
   H(+) + NADH(2-) + a [lipoyl-carrier protein] N6-lipoyl-L-lysine <=> a [lipoyl-carrier protein] N6-dihydrolipoyl-L-lysine + NAD(+)  (intracellular)
   Genes: MetaCyc_GI0B_4464_MONOMER or MetaCyc_GI0B_4620_MONOMER

505. MNXR23378_i, EC 1.8.1.4
   H(+) + NADH(2-) + a [glycine-cleavage complex H protein] N6-lipoyl-L-lysine <=> a [glycine-cleavage complex H protein] N6-dihydrolipoyl-L-lysine + NAD(+)  (intracellular)

506. MNXR20390_i, EC 2.1.2.10
   a [glycine-cleavage complex H protein] N6-aminomethyldihydrolipoyl-L-lysine + (6S)-5,6,7,8-tetrahydrofolate <=> a [glycine-cleavage complex H protein] N6-dihydrolipoyl-L-lysine + NH4(+) + (6R)-5,10-methylenetetrahydrofolate  (intracellular)
   Genes: MetaCyc_GI0B_759_MONOMER

507. R09093
   (6R)-5,10-methylenetetrahydrofolate + H2O <=> formaldehyde + (6S)-5,6,7,8-tetrahydrofolate  (intracellular)

508. methanol:hydrogen-peroxide oxidoreductase, EC 1.11.1.21, 1.11.1.6, 1.11.1.7
   2 H2O + formaldehyde <=> methanol + hydrogen peroxide  (intracellular)
   Genes: KPK_2233 or KPK_3205 or KPK_2536

509. MNXR63976_i, EC 3.2.1.86
   H2O + methyl β-D-glucoside 6-phosphate <=> methanol + beta-D-glucose 6-phosphate(2-)  (intracellular)
   Genes: MetaCyc_GI0B_1314_MONOMER or MetaCyc_GI0B_768_MONOMER or MetaCyc_GI0B_1071_MONOMER or MetaCyc_GI0B_1592_MONOMER or MetaCyc_GI0B_2388_MONOMER or MetaCyc_GI0B_3208_MONOMER

510. MNXR19759_i, EC 3.2.1.26
   beta-D-fructofuranose + beta-D-glucose 6-phosphate(2-) <=> sucrose 6(F)-phosphate(2-) + H2O  (intracellular)
   Genes: MetaCyc_GI0B_853_MONOMER or MetaCyc_GI0B_4075_MONOMER

511. MNXR20531_i, EC 3.2.1.122
   H2O + maltose 6'-phosphate(2-) <=> beta-D-glucose + beta-D-glucose 6-phosphate(2-)  (intracellular)
   Genes: MetaCyc_GI0B_15_MONOMER or MetaCyc_GI0B_2685_MONOMER

512. MNXR24841_i, EC 3.2.1.93
   H2O + alpha,alpha-trehalose 6-phosphate(2-) <=> beta-D-glucose + beta-D-glucose 6-phosphate(2-)  (intracellular)
   Genes: MetaCyc_GI0B_5018_MONOMER

513. MNXR63103_i, EC 3.2.1.21
   H2O + linustatin <=> beta-D-glucose + linamarin  (intracellular)
   Genes: MetaCyc_GI0B_1600_MONOMER or MetaCyc_GI0B_2588_MONOMER

514. MNXR63102_i, EC 3.2.1.21
   H2O + (R)-4-hydroxymandelonitrile beta-D-glucoside <=> beta-D-glucose + hydrogen cyanide + 4-hydroxybenzaldehyde  (intracellular)
   Genes: MetaCyc_GI0B_1600_MONOMER or MetaCyc_GI0B_2588_MONOMER

515. cellobiose glucohydrolase, EC 3.2.1.108, 3.2.1.21, 3.2.1.74
   2 beta-D-glucose <=> beta-cellobiose + H2O  (intracellular)
   Genes: MetaCyc_GI0B_1600_MONOMER or MetaCyc_GI0B_2588_MONOMER

516. MNXR57097_i, EC 2.7.1.85
   H(+) + 6-phosphonato-beta-D-glucosyl-(1->4)-D-glucose(2-) + ADP <=> beta-cellobiose + ATP  (intracellular)
   Genes: MetaCyc_GI0B_1313_MONOMER

517. MNXR36908_i, EC 3.2.1.176, 3.2.1.91
   H2O + cellodextrin <=> beta-cellobiose  (intracellular)
   Genes: MetaCyc_GI0B_5689_MONOMER

518. MNXR62577_i, EC 3.2.1.-, 3.2.1.91
   H2O + maltotetraose <=> 2 beta-cellobiose  (intracellular)
   Genes: MetaCyc_GI0B_5689_MONOMER

519. MNXR37050_i, EC 2.4.1.20
   beta-D-glucose + alpha-D-glucose 1-phosphate(2-) <=> beta-cellobiose + phosphate  (intracellular)
   Genes: MetaCyc_GI0B_4955_MONOMER

520. MNXR49061_i, EC 3.2.1.21
   beta-D-glucose + a non glucosylated glucose acceptor <=> beta-D-glucoside + H2O  (intracellular)
   Genes: MetaCyc_GI0B_1600_MONOMER or MetaCyc_GI0B_2588_MONOMER

521. MNXR23025_i, EC 3.2.1.21
   H2O + cis-beta-D-glucosyl-2-hydroxycinnamate <=> beta-D-glucose + cis-2-coumarate  (intracellular)
   Genes: MetaCyc_GI0B_1600_MONOMER or MetaCyc_GI0B_2588_MONOMER

522. MNXR63104_i, EC 3.2.1.21
   H2O + neolinustatin <=> beta-D-glucose + lotaustralin  (intracellular)
   Genes: MetaCyc_GI0B_1600_MONOMER or MetaCyc_GI0B_2588_MONOMER

523. MNXR22119_i, EC 3.2.1.177
   beta-D-glucose + alpha-D-xylose <=> isoprimeverose + H2O  (intracellular)
   Genes: MetaCyc_GI0B_78_MONOMER

524. MNXR19791_i, EC 3.2.1.74
   beta-D-glucose + a 1,4-β-D-glucan <=> a 1,4-β-D-glucan  (intracellular)
   Genes: MetaCyc_GI0B_5688_MONOMER

525. MNXR61898_i, EC 2.4.1.29
   GDP(2-) + a 1,4-β-D-glucan <=> cellulose + GDP-D-glucose  (intracellular)
   Genes: MetaCyc_GI0B_212_MONOMER or MetaCyc_GI0B_225_MONOMER

526. MNXR49662_i, EC 3.2.1.4
   cellodextrin <=> cellulose + H2O  (intracellular)
   Genes: MetaCyc_GI0B_224_MONOMER

527. MNXR61899_i, EC 2.4.1.12
   cellulose + UDP <=> cellulose + UDP-D-glucose(2-)  (intracellular)
   Genes: MetaCyc_GI0B_212_MONOMER or MetaCyc_GI0B_213_MONOMER or MetaCyc_GI0B_223_MONOMER or MetaCyc_GI0B_225_MONOMER or MetaCyc_GI0B_222_MONOMER

528. MNXR62578_i, EC 3.2.1.-
   maltotetraose <=> cellulose + H2O  (intracellular)
   Genes: MetaCyc_GI0B_5689_MONOMER

529. MNXR63785_i
   H(+) + UDP + alpha,alpha-trehalose <=> D-glucopyranose + UDP-D-glucose(2-)  (intracellular)
   Genes: MetaCyc_GI0B_2521_MONOMER

530. MNXR62592_i, EC 2.4.1.25
   alpha-maltotriose + glucan <=> D-glucopyranose + glucan  (intracellular)
   Genes: MetaCyc_GI0B_329_MONOMER

531. D-Glucose-1-phosphate phosphohydrolase, EC 3.1.3.10
   H2O + alpha-D-glucose 1-phosphate(2-) <=> D-glucopyranose + phosphate  (intracellular)
   Genes: MetaCyc_GI0B_3534_MONOMER

532. MNXR63881_i, EC 2.4.1.58
   H(+) + UDP + galactosyl-(glucosyl)3-(heptosyl)3-Kdo2-lipid A-bisphosphate <=> UDP-D-glucose(2-) + galactosyl-(glucosyl)2-(heptosyl)3-Kdo2-lipid A-bisphosphate  (intracellular)

533. MNXR63880_i, EC 2.4.1.73
   H(+) + UDP + galactosyl-(glucosyl)2-(heptosyl)3-Kdo2-lipid A-bisphosphate <=> UDP-D-glucose(2-) + galactosyl-glucosyl-(heptosyl)3-Kdo2-lipid A-bisphosphate  (intracellular)

534. MNXR63879_i, EC 2.4.1.44
   H(+) + UDP + galactosyl-glucosyl-(heptosyl)3-Kdo2-lipid A-bisphosphate <=> UDP-alpha-D-galactose + glucosyl-(heptosyl)3-Kdo2-lipid A-bisphosphate  (intracellular)

535. MNXR37957_i, EC 2.7.1.-
   H(+) + ADP + glucosyl-(heptosyl)3-Kdo2-lipid A-bisphosphate <=> ATP + glucosyl-(heptosyl)3-Kdo2-lipid A-phosphate  (intracellular)

536. MNXR37956_i, EC 2.4.-.-
   H(+) + ADP + glucosyl-(heptosyl)3-Kdo2-lipid A-phosphate <=> ADP-L-glycero-beta-D-manno-heptose + glucosyl-(heptosyl)2-Kdo2-lipid A-phosphate  (intracellular)
   Genes: MetaCyc_GI0B_126_MONOMER

537. MNXR37955_i, EC 2.7.1.-
   H(+) + ADP + glucosyl-(heptosyl)2-Kdo2-lipid A-phosphate <=> ATP + glucosyl-(heptosyl)2-Kdo2-lipid A  (intracellular)

538. MNXR63878_i, EC 2.4.1.-
   H(+) + UDP + glucosyl-(heptosyl)2-Kdo2-lipid A <=> UDP-D-glucose(2-) + (heptosyl)2-Kdo2-lipid A  (intracellular)

539. MNXR37951_i, EC 2.-.-.-
   H(+) + ADP + (heptosyl)2-Kdo2-lipid A <=> ADP-L-glycero-beta-D-manno-heptose + heptosyl-Kdo2-lipid A  (intracellular)
   Genes: MetaCyc_GI0B_131_MONOMER or MetaCyc_GI0B_132_MONOMER

540. MNXR37961_i, EC 2.4.-.-
   H(+) + ADP + lipid A-core <=> ADP-L-glycero-beta-D-manno-heptose + galactosyl-(glucosyl)3-(heptosyl)3-Kdo2-lipid A-bisphosphate  (intracellular)

541. MNXR37953_i, EC 2.4.-.-
   2 H(+) + ADP-L-glycero-beta-D-manno-heptose + Kdo2-lipid A(6-) <=> ADP + heptosyl-Kdo2-lipid A  (intracellular)
   Genes: MetaCyc_GI0B_131_MONOMER

542. MNXR37051_i, EC 2.4.1.49
   cellodextrin + phosphate <=> a 1,4-β-D-glucan + alpha-D-glucose 1-phosphate(2-)  (intracellular)

543. MNXR37313_i
   beta-D-glucose 1-phosphate(2-) <=> alpha-D-glucose 1-phosphate(2-)  (intracellular)

544. alpha,alpha-trehalose:phosphate alpha-D-glucosyltransferase, EC 2.4.1.231
   alpha,alpha-trehalose + phosphate <=> alpha-D-glucose 1-phosphate(2-) + alpha-D-glucose  (intracellular)
   Genes: MetaCyc_GI0B_2521_MONOMER

545. MNXR13851_i, EC 3.2.1.28
   beta-D-glucose + alpha-D-glucose <=> alpha,alpha-trehalose + H2O  (intracellular)
   Genes: MetaCyc_GI0B_238_MONOMER or MetaCyc_GI0B_1994_MONOMER

546. MNXR61869_i, EC 3.2.1.1
   H2O + alpha-D-glucose <=> alpha-maltopentaose + alpha-D-glucose  (intracellular)
   Genes: MetaCyc_GI0B_170_MONOMER or MetaCyc_GI0B_1863_MONOMER

547. MNXR61734_i, EC 3.2.1.1, 3.2.1.98
   H2O + alpha-D-glucose <=> alpha-maltohexaose + alpha-D-glucose  (intracellular)
   Genes: MetaCyc_GI0B_170_MONOMER or MetaCyc_GI0B_1863_MONOMER

548. MNXR14493_i, EC 3.2.1.107, 3.2.1.20, 3.2.1.22, 3.2.1.48, 3.2.1.84
   H2O + alpha-maltose <=> 2 alpha-D-glucose  (intracellular)
   Genes: MetaCyc_GI0B_4343_MONOMER

549. MNXR62020_i, EC 3.2.1.20
   H2O + alpha-D-glucose <=> alpha-D-glucose + alpha-D-glucose  (intracellular)
   Genes: MetaCyc_GI0B_4343_MONOMER

550. MNXR61839_i, EC 3.2.1.86
   H2O + 6-phosphonato-beta-D-glucosyl-(1->4)-D-glucose(2-) <=> beta-D-glucose + beta-D-glucose 6-phosphate(2-)  (intracellular)
   Genes: MetaCyc_GI0B_1314_MONOMER or MetaCyc_GI0B_768_MONOMER or MetaCyc_GI0B_1071_MONOMER or MetaCyc_GI0B_1592_MONOMER or MetaCyc_GI0B_2388_MONOMER or MetaCyc_GI0B_3208_MONOMER

551. MNXR61892_i, EC 3.2.1.108, 3.2.1.23
   H2O + alpha-lactose <=> beta-D-glucose + beta-D-galactose  (intracellular)
   Genes: MetaCyc_GI0B_2777_MONOMER or MetaCyc_GI0B_4250_MONOMER

552. 3-Ketolactose galactohydrolase, EC 3.2.1.23
   H2O + 3'-ketolactose <=> beta-D-glucose + 3-keto-beta-D-galactose  (intracellular)
   Genes: MetaCyc_GI0B_2777_MONOMER or MetaCyc_GI0B_4250_MONOMER

553. MNXR22116_i, EC 3.2.1.23
   H2O + XXLG xyloglucan oligosaccharide <=> beta-D-galactose + XXXG xyloglucan oligosaccharide  (intracellular)
   Genes: MetaCyc_GI0B_2777_MONOMER or MetaCyc_GI0B_4250_MONOMER

554. MNXR61701_i, EC 3.2.1.23
   H2O + a beta-D-galactoside <=> beta-D-galactose + a non galactosylated galactose acceptor  (intracellular)
   Genes: MetaCyc_GI0B_2777_MONOMER or MetaCyc_GI0B_4250_MONOMER

555. MNXR22118_i, EC 3.2.1.23
   2 H2O + XLLG xyloglucan oligosaccharide <=> 2 beta-D-galactose + XXXG xyloglucan oligosaccharide  (intracellular)
   Genes: MetaCyc_GI0B_2777_MONOMER or MetaCyc_GI0B_4250_MONOMER

556. MNXR22117_i, EC 3.2.1.23
   H2O + XLXG xyloglucan oligosaccharide <=> beta-D-galactose + XXXG xyloglucan oligosaccharide  (intracellular)
   Genes: MetaCyc_GI0B_2777_MONOMER or MetaCyc_GI0B_4250_MONOMER

557. 3-mercaptopyruvate:cyanide sulfurtransferase, EC 2.8.1.2
   H(+) + pyruvate + isothiocyanic acid <=> H(+) + 3-mercaptopyruvate + hydrogen cyanide  (intracellular)
   Genes: MetaCyc_GI0B_1269_MONOMER

558. MNXR37225_i, EC 3.1.1.11
   H2O + a pectin <=> methanol + a pectate  (intracellular)
   Genes: MetaCyc_GI0B_3783_MONOMER

559. MNXR22497_i, EC 3.1.1.11
   methanol + a homogalacturonan <=> methylesterified 1,4-α-D-galacturonosyl + H2O  (intracellular)
   Genes: MetaCyc_GI0B_3783_MONOMER

560. MNXR24757_i, EC 1.5.8.3
   H2O + an oxidized electron-transfer flavoprotein + sarcosine <=> a reduced electron-transfer flavoprotein + glycine + formaldehyde  (intracellular)

561. MNXR63858_i, EC 1.3.8.4
   an oxidized electron-transfer flavoprotein + isovaleryl-CoA <=> a reduced electron-transfer flavoprotein + 3-methylcrotonyl-CoA  (intracellular)
   Genes: MetaCyc_GI0B_5088_MONOMER

562. MNXR20180_i, EC 1.3.8.1
   crotonoyl-CoA(4-) + a reduced electron-transfer flavoprotein <=> an oxidized electron-transfer flavoprotein + butanoyl-CoA  (intracellular)

563. MNXR36760_i, EC 1.3.8.5
   an oxidized electron-transfer flavoprotein + 2-methylbutanoyl-CoA <=> a reduced electron-transfer flavoprotein + 2-methylbut-2-enoyl-CoA  (intracellular)

564. MNXR63112_i, EC 1.3.8.7
   an oxidized electron-transfer flavoprotein + decanoyl-CoA <=> a reduced electron-transfer flavoprotein + trans-dec-2-enoyl-CoA  (intracellular)
   Genes: MetaCyc_GI0B_2214_MONOMER or MetaCyc_GI0B_2323_MONOMER or MetaCyc_GI0B_4498_MONOMER

565. MNXR62459_i, EC 1.3.8.7
   an oxidized electron-transfer flavoprotein + a medium-chain 2,3,4-saturated fatty acyl CoA <=> a reduced electron-transfer flavoprotein + a medium-chain trans-2,3-dehydroacyl-CoA  (intracellular)
   Genes: MetaCyc_GI0B_2214_MONOMER or MetaCyc_GI0B_2323_MONOMER or MetaCyc_GI0B_4498_MONOMER

566. MNXR61857_i, EC 1.3.8.-
   an oxidized electron-transfer flavoprotein + a 2,3,4-saturated fatty acyl CoA <=> a reduced electron-transfer flavoprotein + a trans-2-enoyl-CoA  (intracellular)
   Genes: MetaCyc_GI0B_2214_MONOMER or MetaCyc_GI0B_2323_MONOMER or MetaCyc_GI0B_4498_MONOMER

567. MNXR22911_i, EC 4.2.1.119
   H2O + a trans-2-enoyl-CoA <=> a (3R)-3-hydroxyacyl-CoA  (intracellular)
   Genes: MetaCyc_GI0B_3002_MONOMER

568. MNXR22956_i, EC 4.2.1.17
   a cis-2-enoyl-CoA + H2O <=> a (3R)-3-hydroxyacyl-CoA  (intracellular)
   Genes: MetaCyc_GI0B_3002_MONOMER or MetaCyc_GI0B_2995_MONOMER or MetaCyc_GI0B_2996_MONOMER

569. MNXR20332_i, EC 5.3.3.8
   a cis-3-enoyl-CoA <=> a trans-2-enoyl-CoA  (intracellular)
   Genes: MetaCyc_GI0B_5334_MONOMER

570. MNXR22990_i, EC 1.3.1.34
   H(+) + NADPH + a trans-2,trans-4-dienoyl-CoA <=> a trans-2-enoyl-CoA + NADP(+)  (intracellular)
   Genes: MetaCyc_GI0B_602_MONOMER

571. RXN-14014
   (4S)-4-hydroxy-2,3,4,5-tetrahydro-(2S)-dipicolinate + NADPH + H(+) <=> (S)-2,3,4,5-tetrahydrodipicolinate(2-) + NADP(+) + H2O  (intracellular)
   Genes: MetaCyc_GI0B_4711_MONOMER

572. MNXR5632_i, EC 1.1.1.-, 1.1.1.42
   H(+) + oxalatosuccinate(3-) + NADPH <=> D-threo-isocitrate(3-) + NADP(+)  (intracellular)
   Genes: MetaCyc_GI0B_3408_MONOMER

573. MNXR3074_i, EC 4.1.3.1
   D-threo-isocitrate(3-) <=> succinate(2-) + glyoxylate  (intracellular)
   Genes: MetaCyc_GI0B_5279_MONOMER

574. MNXR23967_i
   H2O + ammoniodiacetate <=> 2 H(+) + glycine + glyoxylate  (intracellular)

575. MNXR22522_i
   2 H2O + acetyl-CoA(4-) <=> 5 H(+) + CoA + glyoxylate  (intracellular)

576. nitrilotriacetate,FMNH2:oxygen oxidoreductase (glyoxylate-forming), EC 1.14.14.10
   H2O + ammoniodiacetate + flavin mononucleotide + glyoxylate <=> FMNH2 + dioxygen + nitrilotriacetate  (intracellular)
   Genes: MetaCyc_GI0B_1829_MONOMER

577. MNXR22261_i, EC 1.4.3.19
   H(+) + 2-iminoacetate + hydrogen peroxide <=> glycine + dioxygen  (intracellular)

578. MNXR36124_i, EC 3.4.11.2
   S-alkyl-L-cysteine + glycine <=> a [Cys-Gly]-S-conjugate + H2O  (intracellular)
   Genes: MetaCyc_GI0B_3601_MONOMER

579. MNXR63160_i, EC 3.4.11.2
   H2O + 4-hydroxy-2-nonenal-[Cys-Gly] conjugate <=> glycine + 4-hydroxy-2-nonenal-[L-Cys] conjugate  (intracellular)